Path2Models BMID000000140270: Biosynthesis of vancomycin group antibiotics
Organism: Erwinia pyrifoliae (strain Ep1/96)
1 reaction and 2 genes.
The model assigns no subsystems; reactions are grouped by the KEGG pathway of their KEGG reaction, so a group may be only a fragment of its pathway. Arrows are two-way because the pipeline did not curate directions.

reaction | equation | compartment | EC | gene rule | PMID
dTDPglucose 4,6-hydro-lyase | H2O + dTDP-4-dehydro-6-deoxy-alpha-D-glucose ⇌ dTDP-alpha-D-glucose | intracellular | 4.2.1.46 | EpC_01890 or EpC_13990 | -

Genes: EpC_01890, EpC_13990